EMBL GEMs Blautia obeum ATCC 29174: Transport, Outer Membrane Porin
Organism: Blautia obeum ATCC 29174
56 reactions and 1 gene.
The model file names no subsystems; reactions are grouped by the subsystem or pathway that their identifiers have in BiGG, VMH, KEGG or MetaCyc, so a group may be only a fragment of its pathway.

1. Acetate transport via diffusion (extracellular to periplasm) (ACtex)
   Acetate [extracellular space] ⇌ Acetate [periplasm]
   Genes: NQ503_RS07500

2. Adenine transport via diffusion (extracellular to periplasm) (ADEtex)
   Adenine [extracellular space] ⇌ Adenine [periplasm]

3. L-arginine transport via diffusion (extracellular to periplasm) (ARGtex)
   L-Arginine [extracellular space] ⇌ L-Arginine [periplasm]

4. L-aspartate transport via diffusion (extracellular to periplasm) (ASPtex)
   L-Aspartate [extracellular space] ⇌ L-Aspartate [periplasm]

5. Butyrate transport via diffusion (extracellular to periplasm) (BUTtex)
   Butyrate (n-C4:0) [extracellular space] ⇌ Butyrate (n-C4:0) [periplasm]
   Genes: NQ503_RS07500

6. Calcium (Ca+2) transport via diffusion (extracellular to periplasm) (CA2tex), EC 3.6.3.8
   Calcium [extracellular space] ⇌ Calcium [periplasm]
   Genes: NQ503_RS07500

7. Cadmium (Cd+2) transport via diffusion (extracellular to periplasm) (CD2tex)
   Cadmium [extracellular space] ⇌ Cadmium [periplasm]
   Genes: NQ503_RS07500

8. Chloride (Cl-1) transport via diffusion (extracellular to periplasm) (CLtex)
   Chloride [extracellular space] ⇌ Chloride [periplasm]
   Genes: NQ503_RS07500

9. CO2 transport via diffusion (extracellular to periplasm) (CO2tex)
   CO2 [extracellular space] ⇌ CO2 [periplasm]
   Genes: NQ503_RS07500

10. Cobalt (Co+2) transport via diffusion (extracellular to periplasm) (COBALT2tex)
   Co2+ [extracellular space] ⇌ Co2+ [periplasm]
   Genes: NQ503_RS07500

11. Cytosine transport via diffusion (extracellular to periplasm) (CSNtex)
   Cytosine [extracellular space] ⇌ Cytosine [periplasm]

12. Copper (Cu+2) transport via diffusion (extracellular to periplasm) (CU2tex)
   Cu2+ [extracellular space] ⇌ Cu2+ [periplasm]
   Genes: NQ503_RS07500

13. L-cysteine transport via diffusion (extracellular to periplasm) (CYStex)
   L-Cysteine [extracellular space] ⇌ L-Cysteine [periplasm]

14. Decanoate transport via diffusion (extracellular to periplasm) (DCAtex)
   Decanoate (n-C10:0) [extracellular space] ⇌ Decanoate (n-C10:0) [periplasm]

15. Ethanol transport via diffusion (extracellular to periplasm) (ETOHtex)
   Ethanol [extracellular space] ⇌ Ethanol [periplasm]
   Genes: NQ503_RS07500

16. Iron (II) transport via diffusion (extracellular to periplasm) (FE2tex)
   Fe2+ [extracellular space] ⇌ Fe2+ [periplasm]
   Genes: NQ503_RS07500

17. Iron (III) transport via diffusion (extracellular to periplasm) (FE3tex)
   Fe3+ [extracellular space] ⇌ Fe3+ [periplasm]
   Genes: NQ503_RS07500

18. Formate transport via diffusion (extracellular to periplasm) (FORtex)
   Formate [extracellular space] ⇌ Formate [periplasm]
   Genes: NQ503_RS07500

19. Fumarate transport via diffusion (extracellular to periplasm) (FUMtex)
   Fumarate [extracellular space] ⇌ Fumarate [periplasm]

20. Glycero-3-phosphoethanolamine transport via diffusion (extracellular to periplasm) (G3PEtex)
   Sn-Glycero-3-phosphoethanolamine [extracellular space] ⇌ Sn-Glycero-3-phosphoethanolamine [periplasm]

21. Beta D-galactose transport via diffusion (extracellular to periplasm) (GALBDtex)
   Beta D-Galactose [extracellular space] ⇌ Beta D-Galactose [periplasm]

22. Glucose transport via diffusion (extracellular to periplasm) (GLCtex)
   D-Glucose [extracellular space] ⇌ D-Glucose [periplasm]

23. D-glucuronat transport via diffusion (extracellular to periplasm) (GLCURtex)
   D-Glucuronate [extracellular space] ⇌ D-Glucuronate [periplasm]
   Genes: NQ503_RS07500

24. Glycerol transport via diffusion (extracellular to periplasm) (GLYCtex)
   Glycerol [extracellular space] ⇌ Glycerol [periplasm]
   Genes: NQ503_RS07500

25. H2O transport via diffusion (extracellular to periplasm) (H2Otex)
   H2O [extracellular space] ⇌ H2O [periplasm]
   Genes: NQ503_RS07500 (can also be spontaneous)

26. Hydrogen transport via diffusion (extracellular to periplasm) (H2tex)
   H2 [extracellular space] ⇌ H2 [periplasm]
   Genes: NQ503_RS07500

27. L-histidine transport via diffusion (extracellular to periplasm) (HIStex)
   L-Histidine [extracellular space] ⇌ L-Histidine [periplasm]

28. Proton transport via diffusion (extracellular to periplasm) (Htex)
   H+ [extracellular space] ⇌ H+ [periplasm]
   Genes: NQ503_RS07500

29. Hypoxanthine transport via diffusion (extracellular to periplasm) (HYXNtex)
   Hypoxanthine [extracellular space] ⇌ Hypoxanthine [periplasm]
   Genes: NQ503_RS07500

30. L-isoleucine transport via diffusion (extracellular to periplasm) (ILEtex)
   L-Isoleucine [extracellular space] ⇌ L-Isoleucine [periplasm]
   Genes: NQ503_RS07500

31. Potassium transport via diffusion (extracellular to periplasm) (Ktex)
   Potassium [extracellular space] ⇌ Potassium [periplasm]
   Genes: NQ503_RS07500

32. L-alanyl-L-glutamate transport via diffusion (extracellular to periplasm) (LALALGLUtex)
   L-alanine-L-glutamate [extracellular space] ⇌ L-alanine-L-glutamate [periplasm]

33. L-leucine transport via diffusion (extracellular to periplasm) (LEUtex)
   L-Leucine [extracellular space] ⇌ L-Leucine [periplasm]
   Genes: NQ503_RS07500

34. L-lysine transport via diffusion (extracellular to periplasm) (LYStex)
   L-Lysine [extracellular space] ⇌ L-Lysine [periplasm]
   Genes: NQ503_RS07500

35. Methanol transport via diffusion (extracellular to periplasm) (MEOHtex)
   Methanol [extracellular space] ⇌ Methanol [periplasm]
   Genes: NQ503_RS07500

36. Magnesium (Mg+2) transport via diffusion (extracellular to periplasm) (MG2tex)
   Magnesium [extracellular space] ⇌ Magnesium [periplasm]
   Genes: NQ503_RS07500

37. Manganese (Mn+2) transport via diffusion (extracellular to periplasm) (MNtex)
   Mn2+ [extracellular space] ⇌ Mn2+ [periplasm]
   Genes: NQ503_RS07500

38. Molybdate transport via diffusion (extracellular to periplasm) (MOBDtex)
   Molybdate [extracellular space] ⇌ Molybdate [periplasm]
   Genes: NQ503_RS07500

39. Sodium transport via diffusion (extracellular to periplasm) (NAtex)
   Sodium [extracellular space] ⇌ Sodium [periplasm]
   Genes: NQ503_RS07500

40. Ammonia transport via diffusion (extracellular to periplasm) (NH4tex)
   Ammonium [extracellular space] ⇌ Ammonium [periplasm]
   Genes: NQ503_RS07500 (can also be spontaneous)

41. Nickel transport via diffusion (extracellular to periplasm) (NI2tex)
   Nickel [extracellular space] ⇌ Nickel [periplasm]
   Genes: NQ503_RS07500

42. Nitrite transport via diffusion (extracellular to periplasm) (NO2tex)
   Nitrite [extracellular space] ⇌ Nitrite [periplasm]
   Genes: NQ503_RS07500

43. Nitrate transport via diffusion (extracellular to periplasm) (NO3tex)
   Nitrate [extracellular space] ⇌ Nitrate [periplasm]
   Genes: NQ503_RS07500

44. Octanoate transport via diffusion (extracellular to periplasm) (OCTAtex)
   Octanoate (n-C8:0) [extracellular space] ⇌ Octanoate (n-C8:0) [periplasm]

45. Phosphate transport via diffusion (extracellular to periplasm) (PItex)
   Phosphate [extracellular space] ⇌ Phosphate [periplasm]
   Genes: NQ503_RS07500

46. Propionate transport via diffusion (PPAtex)
   Propionate (n-C3:0) [extracellular space] ⇌ Propionate (n-C3:0) [periplasm]
   Genes: NQ503_RS07500

47. Pyruvate transport via diffusion (extracellular to periplasm) (PYRtex)
   Pyruvate [extracellular space] ⇌ Pyruvate [periplasm]
   Genes: NQ503_RS07500

48. Raffinose transport transport via diffusion extracellular to periplasm (RAFFtex)
   Raffinose [extracellular space] ⇌ Raffinose [periplasm]

49. Ribose transport via diffusion (extracellular to periplasm) (RIBtex)
   D-Ribose [extracellular space] ⇌ D-Ribose [periplasm]

50. Sulfate transport via diffusion (extracellular to periplasm) (SO4tex)
   Sulfate [extracellular space] ⇌ Sulfate [periplasm]
   Genes: NQ503_RS07500

51. Tartrate transport via diffusion (extracellular to periplasm) (TARTRtex)
   L-tartrate [extracellular space] ⇌ L-tartrate [periplasm]

52. Uracil transport via diffusion (extracellular to periplasm) (URAtex)
   Uracil [extracellular space] ⇌ Uracil [periplasm]

53. L-valine transport via diffusion (extracellular to periplasm) (VALtex)
   L-Valine [extracellular space] ⇌ L-Valine [periplasm]
   Genes: NQ503_RS07500

54. D-xylose transport via diffusion (extracellular to periplasm) (XYLtex)
   D-Xylose [extracellular space] ⇌ D-Xylose [periplasm]

55. L-xylulose transport via diffusion (extracellular to periplasm) (XYLUtex)
   L-Xylulose [extracellular space] ⇌ L-Xylulose [periplasm]

56. Zinc (Zn+2) transport via diffusion (extracellular to periplasm) (Zn2tex)
   Zinc [extracellular space] ⇌ Zinc [periplasm]
   Genes: NQ503_RS07500